1163741.3 (emmamglass/PATHGENN): Reactions with no subsystem
Organism: Helicobacter pylori Shi169
109 reactions and 90 genes.
The model names genes by KEGG entries, such as hhq:HPSH169_00960. These are probably homologs, not this organism's own genes.

reaction | equation | compartment | EC | gene rule | PMID
rxn37889_c: 1.3.1.10-RXN | Acyl-[acyl-carrier protein] + NADP <-> trans-2,3-Dehydroacyl-[acyl-carrier protein] + NADPH + H+ | cytosol | 1.3.1.10, 1.3.1.104, 1.3.1.39 | hhq:HPSH169_00960 | -
rxn06522_c: Monocarboxylic acid amide amidohydrolase | Monocarboxylic acid amide + H2O <-> Carboxylic acid + NH3 | cytosol | 3.5.1.4 | hhp:HPSH112_01770 or vei:Veis_0353 | -
rxn15043_c: (Deoxyribonucleotide)n:5'-phospho-(deoxyribonucleotide)m ligase (AMP-forming, NMN-forming) | DNA 5'-phosphate + NAD <-> AMP + Nicotinamide ribonucleotide + DNA | cytosol | 6.5.1.2 | hhq:HPSH169_03160 or rum:CK1_05510 | -
rxn15042_c: (Deoxyribonucleotide)n:5'-phospho-(deoxyribonucleotide)m ligase (AMP-forming) | DNA 5'-phosphate + ATP <-> PPi + AMP + DNA | cytosol | 6.5.1.1 | mgos:DIU38_006105 | -
rxn06429_c: NADH:(quinone-acceptor) oxidoreductase | Vitamin K + NADH + H+ <-> Reduced Vitamin K + NAD | cytosol | 1.6.5.2 | meth:MBMB1_1731 | -
rxn32810_c: 3'(2'),5'-BISPHOSPHATE-NUCLEOTIDASE-RXN | Adenosine 3-5-bisphosphate + H2O -> Phosphate + AMP | cytosol | 3.1.3.7 | dat:HRM2_10850 or capn:CBG49_08815 or kst:KSMBR1_2007 | -
rxn31691_c: 3-octaprenyl-4-hydroxybenzoate carboxy-lyase | 2-Octaprenylphenol + CO2 -> 3-Octaprenyl-4-hydroxybenzoate + ADP | cytosol | 4.1.1.- | hhq:HPSH169_05215 or hps:HPSH_07560 | -
rxn14401_c: acyl-ACP:sn-glycerol-3-phosphate 1-O-acyltransferase | Glycerol-3-phosphate + Acyl-[acyl-carrier protein] <-> ACP + 1-Acyl-sn-glycerol 3-phosphate | cytosol | 2.3.1.15 | hpyb:HPOKI102_07625 or hhq:HPSH169_00990 | -
rxn14402_c: acyl-ACP:1-acyl-sn-glycerol-3-phosphate 2-O-acyltransferase | 1-Acyl-sn-glycerol 3-phosphate + Acyl-[acyl-carrier protein] <-> 1,2-diacyl-sn-glycerol 3-phosphate + ACP | cytosol | 2.3.1.51 | hhq:HPSH169_06700 | -
rxn10109_c: Phosphatidic acid synthase (Ecoli) | Octadecenoyl-ACP + 0.14 Hexadecenoyl-ACP + 0.72 Palmitoyl-ACP + 0.1 Tetradecenoyl-ACP + Glycerol-3-phosphate + 0.04 Myristoyl-ACP <-> 1,2-diacyl-sn-glycerol 3-phosphate + 2 ACP | cytosol | - | - | -
rxn07123_c: glycoprotein-phosphatidylinositol phosphatidohydrolase | H2O <-> 1,2-diacyl-sn-glycerol 3-phosphate | cytosol | 3.1.4.50 | - | -
rxn45209_c | ocdca + ATP + ACP <-> PPi + AMP | cytosol | - | - | -
rxn09430_c: fatty-acyl-ACP synthase (n-C16:1ACP), mitochondrial | 3 NADPH + O2 + 2 H+ + Myristoyl-ACP + Malonyl-acyl-carrierprotein- <-> 3 H2O + 3 NADP + CO2 + ACP + Hexadecenoyl-ACP | cytosol | - | - | -
rxn09432_c: fatty-acyl-ACP synthase (n-C16:0ACP), mitochondrial | 2 NADPH + H+ + Myristoyl-ACP + Malonyl-acyl-carrierprotein- <-> H2O + 2 NADP + CO2 + ACP + Palmitoyl-ACP | cytosol | - | - | -
rxn31460_c: Butyryl [Acyl Carrier Protein] Malonyl [Acyl Carrier Protein] C Acyltransferase Decarboxylating | 18 H+ + 15 Butyryl-ACP + 4 Malonyl-acyl-carrierprotein- <-> 4 CO2 + 4 3-Oxohexanoyl-[acp] + 15 ACP | cytosol | - | - | -
rxn11310_c: rxn11310 | 15 NADPH + 15 H+ + 8 Malonyl-acyl-carrierprotein- + Acyl-[acyl-carrier protein] <-> 8 H2O + 15 NADP + 8 CO2 + 8 ACP + Octadecenoyl-ACP | cytosol | - | - | -
rxn08084_c: 1-tetradecanoyl-sn-glycerol 3-phosphate O-acyltransferase (n-C14:0) | 1-tetradecanoyl-sn-glycerol 3-phosphate + H+ + Myristoyl-ACP <-> 1,2-ditetradecanoyl-sn-glycerol 3-phosphate + ACP | cytosol | 2.3.1.51 | - | -
rxn09434_c: fatty-acyl-ACP synthase (n-C14:1ACP), mitochondrial | 3 NADPH + O2 + 2 H+ + Dodecanoyl-ACP + Malonyl-acyl-carrierprotein- <-> 3 H2O + 3 NADP + CO2 + ACP + Tetradecenoyl-ACP | cytosol | - | - | -
rxn47701_c | ATP + L-Glutamate + ACP <-> PPi + AMP | cytosol | - | - | -
rxn08547_c: glycerol-3-phosphate acyltransferase (C14:0) | Glycerol-3-phosphate + Myristoyl-ACP <-> ACP + 1-tetradecanoyl-sn-glycerol 3-phosphate | cytosol | 2.3.1.15 | - | -
rxn08200_c: CDP-Diacylglycerol pyrophostatase (n-C14:0) | CDP-1,2-ditetradecanoylglycerol + H2O <-> 1,2-ditetradecanoyl-sn-glycerol 3-phosphate + CMP + H+ | cytosol | 3.6.1.26 | - | -
rxn08295_c: diacylglycerol kinase (n-C14:0) | ATP + 1,2-Diacyl-sn-glycerol ditetradecanoyl <-> ADP + 1,2-ditetradecanoyl-sn-glycerol 3-phosphate | cytosol | 2.7.1.107 | - | -
rxn06485_c: tRNA-guanine:queuine tRNA-ribosyltransferase | tRNA guanine + Base Q <-> tRNA queuine + Guanine | cytosol | 2.4.2.29 | psf:PSE_3210 or hhq:HPSH169_01590 | -
rxn31312_c: 2-oxoglutarate synthase | Succinyl-CoA + CO2 + H+ + Reducedferredoxin <-> 2-Oxoglutarate + CoA + Oxidizedferredoxin | cytosol | 1.2.7.3 | hhp:HPSH112_04075 or hhp:HPSH112_04070 or hps:HPSH_03925 or hps:HPSH_03910 | -
rxn35454_c: (FeFe)-hydrogenase | 2 H+ + 2 Reducedferredoxin <-> H2 + 2 Oxidizedferredoxin | cytosol | 1.12.7.2, 1.12.99.- | atm:ANT_22050 or vai:BU251_04515 | -
rxn41598_c | 40 H2O + 40 ATP + N2 + 12 Reduced-ferredoxins <-> 40 ADP + 40 Phosphate + 2 NH3 + 26 H+ + 3 H2 + 12 Oxidized-ferredoxins | cytosol | 1.18.6.2 | - | -
rxn31546_c: R08589_c | 14 1,4-Dihydroxy-6-naphthoate + 25 H+ -> 12 Cyclic de-hypoxanthine futalosine | cytosol | - | hhq:HPSH169_00740 | -
rxn33884_c: Cytochrome C Oxidase | 4 Cytochrome c2+ + O2 + 4 H+ <-> 4 Cytochrome c3+ + 2 H2O | cytosol | 1.7.2.1, 1.9.3.1 | gst:HW35_16095 or hhy:Halhy_4875 or ntr:B0W44_04525 or ape:APE_1623 | -
rxn34191_c: Acylphosphatase | 1,3-Bisphospho-D-glycerate + H2O -> Phosphate + H+ + 3-Phosphoglycerate | cytosol | 3.6.1.7 | cma:Cmaq_1977 | -
rxn02875_c: N-Acetylmuramoyl-Ala amidohydrolase | N-Acetylmuramoyl-Ala + H2O <-> N-Acetyl-D-muramoate + L-Alanine | cytosol | 3.5.1.28 | bmyc:DJ92_3771 or bcoh:BC6307_16085 or hhq:HPSH169_03960 | -
protein_rxn: Protein biosynthesis | 0.5 L-Alanine + 0.25 L-Arginine + 0.5 L-Asparagine + 0.5 L-Aspartate + 0.05 L-Cysteine + 0.25 L-Glutamine + 0.5 L-Glutamate + 0.5 Glycine + 0.05 L-Histidine + 0.5 L-Isoleucine + 0.5 L-Leucine + 0.5 L-Lysine + 0.25 L-Methionine + 0.5 L-Phenylalanine + 0.25 L-Proline + 0.5 L-Serine + 0.5 L-Threonine + 0.05 L-Tryptophan + 0.25 L-Tyrosine + 0.5 L-Valine + H2O + 20 ATP -> Protein biosynthesis + 20 ADP + 20 Phosphate | cytosol | - | - | -
biomass_GmNeg: Biomass Reaction | 0.4 Protein biosynthesis + 0.15 RNA transcription + 0.05 DNA replication + 0.05 Lipid + 0.2 Cofactor Pool + 20 H2O + 20 ATP -> Biomass + 20 ADP + 20 Phosphate | cytosol | - | - | -
rxn30247_c: aminopeptidase (met-ala) | L-met-L-ala + H2O <-> L-Alanine + L-Methionine | cytosol | - | - | -
rxn05296_c: Protein synthesis (B. subtilis) | 0.4928 L-Glutamate + 0.7723 Glycine + 0.5051 L-Alanine + 0.6114 L-Lysine + 0.2801 L-Aspartate + 0.3653 L-Arginine + 0.4928 L-Glutamine + 0.4091 L-Serine + 0.2145 L-Methionine + 0.1028 L-Tryptophan + 0.3329 L-Phenylalanine + 0.2097 L-Tyrosine + 0.1073 L-Cysteine + 0.6555 L-Leucine + 0.1546 L-Histidine + 0.3041 L-Proline + 0.2801 L-Asparagine + 0.5807 L-Valine + 0.3526 L-Threonine + 0.5107 L-Isoleucine <-> Protein | cytosol | - | - | -
rxn05787_c: rxn05787 | Protein <-> L-Glutamyl-tRNA-Glu | cytosol | - | - | -
rxn31475_c: L Glutamate Trna Glu Ligase Amp Forming | 33 ATP + 26 L-Glutamate + 12 tRNA-Glu <-> 22 PPi + 43 AMP + 39 H+ + 6 L-Glutamyl-tRNA-Glu | cytosol | - | - | -
rxn13032_c: Glutamyl-tRNA synthetase, mitochondrial | ATP + L-Glutamate <-> PPi + AMP + L-Glutamyl-tRNA-Glu | cytosol | - | - | -
rxn12192_c: protein synthesis reaction | 4.2 ATP + 0.05 L-Lysyl-tRNA + 0.13 L-Alanyl-tRNA + 0.07 L-Leucyl-tRNA + 0.03 L-Arginyl-tRNA + 0.04 Gln-tRNA(Gln) + 0.2 Glycyl-tRNA(Gly) + 0.02 L-Methionyl-tRNA + 0.04 L-Seryl-tRNA(Ser) + 0.08 L-Valyl-tRNA(Val) + 0.04 L-Prolyl-tRNA(Pro) + 0.02 L-Tyrosyl-tRNA(Tyr) + 0.04 L-Aspartyl-tRNA(Asp) + 0.04 L-Glutamyl-tRNA-Glu + 0.01 L-Histidyl-tRNA(His) + 0.05 L-Threonyl-tRNA(Thr) + 0.02 L-Cysteinyl-tRNA(Cys) + 0.05 L-Isoleucyl-tRNA(Ile) + 0.04 Asn-tRNA(Asn) + 0.02 L-Phenylalanyl-tRNA(Phe) + 0.01 L-Tryptophanyl-tRNA(Trp) <-> 4.2 ADP + 4.2 Phosphate + 0.0988 Protein + 0.02 tRNA(Tyr) + 0.13 tRNA(Ala) + 0.03 tRNA(Arg) + 0.04 tRNA(Asn) + 0.04 tRNA(Asp) + 0.02 tRNA(Cys) + 0.04 tRNA(Gln) + 0.04 tRNA-Glu + 0.2 tRNA(Gly) + 0.01 tRNA(His) + 0.05 tRNA(Ile) + 0.07 tRNA(Leu) + 0.05 tRNA(Lys) + 0.02 tRNA(Met) + 0.02 tRNA(Phe) + 0.04 tRNA(Pro) + 0.04 tRNA(Ser) + 0.05 tRNA(Thr) + 0.01 tRNA(Trp) + 0.08 tRNA(Val) | cytosol | - | - | -
rxn44344_c | H2O + S-Adenosyl-L-methionine <-> L-Methionine + H+ + Adenosine | cytosol | 3.13.1.8 | - | -
rxn26310_c: Pled | 2 GTP <-> 2 PPi + 2 H+ + cdiGMP | cytosol | 2.7.7.65 | mev:Metev_1159 or swo:Swol_0600 or fil:BN1229_v1_0342 or gme:Gmet_0069 or dti:Desti_0042 | -
rxn26073_c: Phosphodiesterase (Misleading) | cdiGMP + H2O <-> 5'-Phosphoguanylyl(3'->5')guanosine + H+ | cytosol | 3.1.4.52 | zdf:AN401_00140 or mad:HP15_p187g91 | -
rxn01684_c: Purine-Nucleoside:Phosphate Ribosyltransferase | Purine + Ribose 1-phosphate -> Nebularine + Phosphate | cytosol | 2.4.2.1 | hhq:HPSH169_05850 or grl:LPB144_01320 | -
rxn15882_c: ATP:N-acetyl-D-glucosamine 1-phosphotransferase | N-Acetyl-beta-D-glucosamine + ATP <-> 2-acetamido-2-deoxy-1-O-phosphonato-alpha-D-glucopyranose + ADP + H+ | cytosol | 2.7.1.162 | rva:Rvan_3095 | -
rxn03372_c: ATP:adenylylsulfate 3'-phosphotransferase | ATP + Adenylylselenate <-> 3'-Phosphoadenylylselenate + ADP + H+ | cytosol | 2.7.1.25 | pmob:HG718_01310 or ahu:A6A40_03165 or cad:Curi_c25190 or bra:BRADO1063 | -
rxn12059_c: Plastoquinol:oxidized-plastocyanin oxidoreductase | Plastoquinol-9 + 2 Oxidized plastocyanin <-> Plastoquinone A + 2 Reduced plastocyanin + 2 H+ | cytosol | 1.10.9.1 | gbm:Gbem_1088 | -
rxn11995_c: Plastoquinol:oxidized-plastocyanin oxidoreductase | Plastoquinol-1 + 2 Oxidized plastocyanin <-> Plastoquinone-1 + 2 H+ + 2 Reduced plastocyanin | cytosol | 1.10.9.1 | gbm:Gbem_1088 | -
rxn03272_c: 4-Carboxy-4-hydroxy-2-oxoadipate hydro-lyase | 4-Carboxy-4-hydroxy-2-oxoadipate <-> 4-Carboxy-2-oxo-3-hexenedioate + H2O | cytosol | 4.2.1.80 | ebw:BWG_0239 | -
rxn16439_c: L-lysine:[tRNA(Ile2)]-cytidine34 ligase (AMP-forming) | [tRNA(Ile2)]-cytidine34 + ATP + L-Lysine <-> [tRNA(Ile2)]-lysidine34 + H2O + PPi + AMP | cytosol | 6.3.4.19 | fma:FMG_0996 or hps:HPSH_03220 | -
rxn33241_c: O3-Acetyl-L-serine acetate-lyase (adding hydrogen sulfide) | H2S2O3 + O-Acetyl-L-serine + trdrd <-> Sulfite + Acetate + H+ + L-Cysteine + trdox | cytosol | 2.5.1.47, 2.5.1.49 | hhq:HPSH169_00515 | -
rxn13143_c: Threonine dehydrogenase | H2O + NAD + L-Threonine <-> NADH + Acetate + Glycine + 2 H+ | cytosol | - | - | -
rxn23703_c: RXN-1408 | Acetate + indol -> 2 H+ + Indoleacetate | cytosol | - | - | -
rxn14208_c: tRNA uridine 5-carboxymethylaminomethyl modification | 5-Formyltetrahydrofolate + tRNA containing s2U + Glycine + AH2 <-> Tetrahydrofolate + tRNA containing cnm5s2U + H2O + A | cytosol | - | sgq:SGLAD_v1c10220 or srp:SSUST1_1358 or hhq:HPSH169_01230 or sck:SCITRI_001916 or dsw:QR90_07705 or hhq:HPSH169_07130 or elt:FGE20_10190 or gaa:HX109_14375 | -
rxn30245_c: aminopeptidase (gly-asn) | gly-L-asn + H2O <-> Glycine + L-Asparagine | cytosol | - | - | -
rxn31397_c: Methanol Hydrogen Peroxide Oxidoreductase | Methanol + H2O2 -> Formaldehyde + 2 H2O | cytosol | 1.11.1.21, 1.11.1.6, 1.11.1.7 | hhq:HPSH169_04475 or hhq:HPSH169_02505 | -
rxn35518_c: Aconitate Hydratase, Glyoxysome | Citrate <-> Isocitrate | cytosol | 4.2.1.3 | hhq:HPSH169_03995 | -
rxn14132_c: [enzyme]-S-sulfanylcysteine:tRNA-uridine sulfurtransferase(ATP-hydrolysing) | tRNA uridine + C15812 + ATP <-> C15811 + tRNA containing s2U + PPi + AMP | cytosol | 2.8.1.4 | hhq:HPSH169_06625 or hhq:HPSH169_00055 | -
rxn06620_c: Dolichyl-Diphosphooligosaccharide:Protein-L-Asparagine Oligopolysaccharidotransferase | Protein asparagine + Oligosaccharide-PP-Dol <-> Glycoprotein with the oligosaccharide chain attached by N-glycosyl linkage to protein L-asparagine + Dolichyl diphosphate | cytosol | 2.4.1.119, 2.4.99.18 | nev:NTE_03038 | -
rxn20161_c: Malate Oxidase | O2 + L-Malate -> H2O2 + Oxaloacetate | cytosol | 1.1.3.3 | hhq:HPSH169_00410 | -
rxn31437_c: Nicotinate Nucleotide Pyrophosphate Phosphoribosyltransferase Carboxylating | 3 Quinolinate + H+ + 5 PRPP -> 13 CO + 6 PPi + 3 Nicotinate ribonucleotide | cytosol | - | hhq:HPSH169_06740 | -
rxn31388_c: Urea Amidohydrolase | 2 H2O + 2 Urea -> 2 CO2 + 3 NH3 | cytosol | - | hhq:HPSH169_00340 or hhq:HPSH169_00335 | -
rxn35355_c: Glucose 6-Phosphate Dehydrogenase (G6P-A) | NADP + 6-O-phosphonato-alpha-D-glucopyranose <-> NADPH + H+ + 6-phospho-D-glucono-1-5-lactone | cytosol | 1.1.1.49 | hhq:HPSH169_05430 | -
rxn31730_c: L-serine:tRNASec ligase (AMP-forming) | tRNA(Sec) + ATP + L-Serine <-> L-Seryl-tRNA(Sec) + 2 ADP + PPi + AMP | cytosol | 6.1.1.11 | hhq:HPSH169_07290 | -
rxn11663_c: 4-(phosphonooxy)threonine:NAD oxidoreductase | NAD + 4-(Phosphonooxy)-threonine -> NADH + CO2 + 3-Amino-2-oxopropyl phosphate | cytosol | 1.1.1.262 | rhj:HZY79_12550 or hpy:HP1583 | -
rxn30541_c: 3-Methyl-2-Oxobutanoate:Lipoamide Oxidoreductase(Decarboxylating And Acceptor-2-Methylpropanoylating) | H+ + 3-Methyl-2-oxobutanoate + Lipoamide -> S-(2-Methylpropionyl)-dihydrolipoamide + CO2 | cytosol | 1.2.4.4 | vbs:EGM51_15505 | -
rxn31250_c: 2-oxoisovalerate dehydrogenase, putative / 3-methyl-2-oxobutanoate dehydrogenase, putative / branched-chain alpha-keto acid dehydrogenase E1 alpha subunit, putative | 2-Oxo-3-methylvalerate + H+ + Lipoamide <-> S-(2-Methylbutanoyl)-dihydrolipoamide + CO2 | cytosol | 1.2.4.4 | vbs:EGM51_15505 | -
rxn06031_c: 4-Methyl-2-Oxopentanoate:[Dihydrolipoyllysine-Residue (2-Methylpropanoyl)Transferase] Lipoyllysine 2-Oxidoreductase (Decarboxylating, Acceptor-2-Methylpropanoylating) | 4MOP + Lipoamide <-> S-(3-Methylbutanoyl)-dihydrolipoamide-E + CO2 | cytosol | 1.2.4.4 | vbs:EGM51_15505 | -
rxn32605_c: dTDPglucose 4-epimerase | dTDPglucose <-> dTDP-galactose | cytosol | 5.1.3.2 | hhq:HPSH169_05395 | -
rxn31682_c: L-1-Pyrroline-3-hydroxy-5-carboxylate:NAD+ oxidoreductase | 3-Hydroxy-L-1-pyrroline-5-carboxylate + 2 H2O + NAD -> NADH + ADP + (2S,4R)-2-amino-4-hydroxypentanedioate | cytosol | 1.5.1.12 | hhq:HPSH169_00275 | -
rxn31683_c: L-1-Pyrroline-3-hydroxy-5-carboxylate:NADP+ oxidoreductase | 2 H2O + NADP + 3-Hydroxy-L-1-pyrroline-5-carboxylate -> NADPH + ADP + (2S,4R)-2-amino-4-hydroxypentanedioate | cytosol | 1.5.1.12 | hhq:HPSH169_00275 | -
rxn31708_c: CTP: 2-C-Methyl-D-erythritol 4-phosphate cytidylyltransferase | PPi + 4--cytidine5-diphospho-2-C-methyl-D-erythritol -> ADP + CTP + 2-C-methyl-D-erythritol4-phosphate | cytosol | 2.7.7.60 | hhq:HPSH169_02330 | -
rxn16219_c: CTP,CTP,ATP:tRNA cytidylyl,cytidylyl,adenylyltransferase | tRNA precursor + ATP + 2 CTP <-> tRNA with a 3' CCA end + 3 PPi | cytosol | 2.7.7.72 | psor:RSJ16_14500 | -
rxn16223_c: ATP:tRNA adenylyltransferase | tRNA with a 3' CC + ATP <-> PPi + H+ + tRNA with a 3' CCA end | cytosol | 2.7.7.72 | psor:RSJ16_14500 | -
rxn16220_c: CTP:tRNA cytidylyltransferase | CTP + tRNA precursor <-> tRNA with a 3' cytidine + PPi | cytosol | 2.7.7.72 | psor:RSJ16_14500 | -
rxn16221_c: CTP:tRNA cytidylyltransferase | CTP + tRNA with a 3' cytidine <-> tRNA with a 3' CC + PPi + H+ | cytosol | 2.7.7.72 | psor:RSJ16_14500 | -
rna_rxn: RNA transcription | 0.5 CTP + 0.5 UTP + 2 ATP + 0.5 GTP + H2O -> RNA transcription + 2 ADP + 2 Phosphate + PPi | cytosol | - | - | -
rxn03264_c: Atp:L-Selenomethione S-Adenosyltransferase | H2O + ATP + Selenomethionine <-> Se-Adenosylselenomethionine + Phosphate + PPi + H+ | cytosol | 2.5.1.6 | hhq:HPSH169_00970 | -
rxn06817_c: (5-L-Glutamyl)-Peptide:Se-Methylselenocysteine 5-Glutamyltransferase | Se-Methylselenocysteine + (5-L-Glutamyl)-peptide <-> 5-L-Glutamyl-Se-methylselenocysteine + Peptide | cytosol | 2.3.2.2 | hhq:HPSH169_05525 | -
rxn31675_c: gamma-glutamyltranspeptidase family protein | Leukotriene C4 + H2O <-> LTD4 + 2-Aminoglutaric acid | cytosol | 2.3.2.2 | hhq:HPSH169_05525 | -
rxn31443_c: Gamma Glutamyl Beta Aminopropiononitrile Amidohydrolase | 2-Aminoglutaric acid + H+ + L-3-Cyanoalanine -> gamma-Glutamyl-3-aminopropiononitrile + H2O + CO2 | cytosol | - | hhq:HPSH169_05525 | -
rxn06453_c: UDP-alpha-D-glucose:glycogenin alpha-D-glucosyltransferase | Glycogenin + UDP-glucose <-> alpha-D-Glucosylglycogenin + UDP | cytosol | 2.4.1.186 | lxl:KDY119_03249 | -
rxn12868_c: Biotin synthase | H2O + ATP + 2 NAD + H2S + Dethiobiotin -> 2 NADH + PPi + AMP + 3 H+ + BIOT | cytosol | - | - | -
cofactor_rxn: Cofactor Pool | 0.005 Pyridoxol + 0.005 Na+ + 0.005 Ca2+ + 0.005 Cl- + 0.005 BIOT + 0.005 PAN + 0.005 Folate + 0.005 Nicotinamide + 0.005 ABEE + 0.005 Riboflavin + 0.005 Thiamin + 0.005 Co2+ + 0.005 Mn2+ + 0.005 Mg + 0.005 Fe2+ + 0.005 K+ + 0.005 Acetyl-CoA + 0.0005 CoA + 0.0005 FAD + 0.005 NAD + 0.005 NADH + 0.005 NADP + 0.005 NADPH + 0.005 ATP + 0.005 ADP + 0.5 Phosphate + 0.005 PPi + 0.005 GTP + 0.005 GDP -> Cofactor Pool | cytosol | - | - | -
rxn09111_c: Phosphatidylglycerol synthase (n-C16:0) | CDP-1,2-dihexadecanoylglycerol + Glycerol-3-phosphate <-> Phosphatidylglycerophosphate dihexadecanoyl + CMP | cytosol | 2.7.8.5 | - | -
lipid_rxn: Lipid composition | 0.005 Phosphatidylglycerophosphate ditetradecanoyl + 0.005 Phosphatidylglycerophosphate dihexadecanoyl + 0.005 Phosphatidylglycerol dioctadecanoyl + 0.005 Diglucosyl-1,2 dipalmitoylglycerol + 0.005 Diglucosyl-1,2 dimyristoylglycerol + 0.005 Monoglucosyl-1,2 dipalmitoylglycerol + 0.005 Monoglucosyl-1,2 dimyristoylglycerol -> Lipid | cytosol | - | - | -
rxn09180_c: protoporphyrinogen oxidase (anaerobic) | 3 Fumarate + ProtoporphyrinogenIX <-> 3 Succinate + Protoporphyrin | cytosol | 1.3.3.4 | - | -
rxn12990_c: Ferrochelatase, mitochondrial | Protoporphyrin <-> Heme | cytosol | - | - | -
rxn40643_c | 3 Reduced-flavodoxins + 4 O2 + 2 L-Arginine + 4 H+ <-> 2 Citrulline + 3 Oxidized-flavodoxins + 4 H2O + 2 NO | cytosol | 1.14.14.47 | - | -
rxn16597_c: Nitrite:Nitrite Oxidoreductase | 3 Nitrite <-> H2O + H+ + Nitrate + 2 NO | cytosol | 1.7.6.1 | - | -
rxn09109_c: Phosphatidylglycerol synthase (n-C14:0) | Glycerol-3-phosphate + CDP-1,2-ditetradecanoylglycerol <-> Phosphatidylglycerophosphate ditetradecanoyl + CMP | cytosol | 2.7.8.5 | - | -
rxn10197_c: TECA4S | 30 UDP-N-acetyl-D-galactosamine + H2O + 30 UDP-glucose <-> tcam + 30 UDP + 30 H+ + 30 UMP | cytosol | - | - | -
rxn05263_c: Minor Teichoic Acid Synthesis (N=30) | 30 H2O + 30 UDP-glucose + 30 UDP-N-acetyl-D-galactosamine <-> tcam + 30 UDP + 60 H+ + 30 UMP | cytosol | - | - | -
rxn38908_c: Ornithine Ketoacid Aminotransferase | Ornithine + p-hydroxyphenylpyruvate <-> L-Tyrosine + L-Glutamate5-semialdehyde | cytosol | 2.6.1.13 | - | -
rxn09163_c: Phospholipase A2 (phosphatidylglycerol, n-C18:0) (periplasm) | Phosphatidylglycerol dioctadecanoyl + H2O <-> 1-Acyl-sn-glycero-3-phosphoglycerol octadecanoyl + H+ + ocdca | cytosol | 3.1.1.4 | - | -
rxn08815_c: Lysophospholipase L1 (2-acylglycerophosphoglycerol, n-C18:0) (periplasm) | 1-Acyl-sn-glycero-3-phosphoglycerol octadecanoyl + H2O <-> H+ + ocdca + Glycerophosphoglycerol | cytosol | 3.1.1.5 | - | -
dna_rxn: DNA replication | dATP + 0.5 dCTP + TTP + 0.5 dGTP + 4 ATP + H2O -> DNA replication + 4 ADP + 4 Phosphate + PPi | cytosol | - | - | -
rxn10281_c: myristoyl-UDP-glucosyltransferase (monoglucosyl) | 1,2-Diacyl-sn-glycerol ditetradecanoyl + UDP-glucose <-> Monoglucosyl-1,2 dimyristoylglycerol + UDP | cytosol | - | - | -
rxn10272_c: myristoyl-UDP-glucosyltransferase (diglucosyl) | UDP-glucose + Monoglucosyl-1,2 dimyristoylglycerol <-> Diglucosyl-1,2 dimyristoylglycerol + UDP | cytosol | - | - | -
rxn23024_c: Pyridoxal 5'-Phosphate Synthase (Glutamine Hydrolyzing) | NH3 + ribose-5-phosphate + Glyceraldehyde3-phosphate -> 4 H2O + Phosphate + Pyridoxal phosphate + H+ | cytosol | 4.3.3.6 | - | -
rxn10737_c: CDP diacylglycerol inositon 3-phosphatidyltransferase | L-Inositol + CDP-1,2-dihexadecanoylglycerol <-> CMP + H+ + 1-Phosphatidyl-myo-inositol | cytosol | - | - | -
rxn10633_c: phospholipase C | H2O + 1-Phosphatidyl-myo-inositol <-> H+ + Inositol 1-phosphate + 1,2-Diacyl-sn-glycerol dihexadecanoyl | cytosol | - | - | -
rxn10280_c: palmitoyl-UDP-glucosyltransferase (monoglucosyl) | 1,2-Diacyl-sn-glycerol dihexadecanoyl + UDP-glucose <-> UDP + Monoglucosyl-1,2 dipalmitoylglycerol | cytosol | - | - | -
rxn10271_c: palmitoyl-UDP-glucosyltransferase (diglucosyl) | Monoglucosyl-1,2 dipalmitoylglycerol + UDP-glucose <-> Diglucosyl-1,2 dipalmitoylglycerol + UDP | cytosol | - | - | -
rxn05017_c: acyl-CoA:malonyl-CoA C-acyltransferase (decarboxylating, oxoacyl- | Dihydromonacolin L -> 11 NADPH + S-Adenosyl-L-methionine + Acetyl-CoA + 10 H+ + 8 Malonyl-CoA | cytosol | 2.3.1.161 | - | -
rxn07214_c: S-adenosyl-L-methionine:rRNA (guanine-N2-)-methyltransferase | rRNA + S-Adenosyl-L-methionine <-> rRNA containing N2-methylguanine + S-Adenosyl-homocysteine | cytosol | 2.1.1.171, 2.1.1.172, 2.1.1.173 | hhq:HPSH169_04150 or ypac:CEW88_11935 or sto:STK_04030 or zpl:ZBT109_2226 | -
rxn04051_c: precorrin-6Y C5,15-methyltransferase (decarboxylating) | Cobalt-precorrin 6B + 2 S-Adenosyl-L-methionine <-> Cobalt-precorrin 8 + CO2 + 2 S-Adenosyl-homocysteine + H+ | cytosol | 2.1.1.132 | pbq:C3V37_02295 | -
rxn11548_c: S-Adenosyl-L-methionine:tRNA (guanine-N1-)-methyltransferase | S-Adenosyl-L-methionine + tRNA guanine <-> tRNA containing N1-methylguanine + S-Adenosyl-homocysteine + H+ | cytosol | - | hhq:HPSH169_05670 | -
rxn44141_c | S-Adenosyl-homocysteine + H+ -> S-Adenosyl-L-methionine + GSH | cytosol | - | - | -
rxn34705_c: Acetyl-Coa Carboxylase (Biotin-Dependent) | Carboxybiotin-carboxyl-carrier protein + Acetyl-CoA <-> Holo-[carboxylase] + Malonyl-CoA | cytosol | 6.4.1.2 | hhq:HPSH169_04835 or hps:HPSH_04090 | -
rxn34708_c: biotin carboxylase | ATP + H2CO3 + Holo-[carboxylase] <-> ADP + Phosphate + H+ + Carboxybiotin-carboxyl-carrier protein | cytosol | 6.3.4.14 | hps:HPSH_05565 | -